Path2Models BMID000000141827: Glucosinolate biosynthesis
Organism: Hydrogenobaculum sp. 3684
3 reactions and 1 gene.
The model assigns no subsystems; reactions are grouped by the KEGG pathway of their KEGG reaction, so a group may be only a fragment of its pathway. Arrows are two-way because the pipeline did not curate directions.

- L-valine + 2-oxopentanedioic acid <=> 3-methyl-2-oxobutanoic acid + L-glutamate in the intracellular. L-Valine:2-oxoglutarate aminotransferase (EC 2.6.1.42), encoded by hyd:Hyd3684_1344. PMID 9847135.
- (3S)-3-methyl-2-oxopentanoate + L-glutamate <=> L-isoleucine + 2-oxopentanedioic acid in the intracellular. L-Isoleucine:2-oxoglutarate aminotransferase (EC 2.6.1.42), encoded by hyd:Hyd3684_1344. PMID 9847135.
- L-leucine + 2-oxopentanedioic acid <=> 4-methyl-2-oxopentanoate + L-glutamate in the intracellular. L-Leucine:2-oxoglutarate aminotransferase (EC 2.6.1.42), encoded by hyd:Hyd3684_1344. PMID 9847135.